Lipopolysaccharide Biosynthesis / Recycling in an organism or community that the file does not name
Subsystem of E. coli iJR904 (bioasp/meneco-pp), a genome-scale metabolic model of an organism or community that the file does not name. It holds 46 reactions.
The model file names no subsystems; reactions are grouped by the subsystem or pathway that their identifiers have in BiGG, VMH, KEGG or MetaCyc, so a group may be only a fragment of its pathway.

reaction | equation | compartment | EC | gene rule | PMID
ACOLIPAabctex: Arabinose modified core oligosaccharide lipid A transport via ABC system (periplasm to extracellular) | ATP C10H12N5O13P3 [cytosol] + H2O [cytosol] + 4-Amino-4-deoxy-L-arabinose modified core oligosaccharide lipid A [periplasm] → ADP C10H12N5O10P2 [cytosol] + H+ [cytosol] + 4-Amino-4-deoxy-L-arabinose modified core oligosaccharide lipid A [extraorganism] + Phosphate [cytosol] | several | - | - | -
ECAP1pp: Enterobacterial common antigen polymerase (periplasm) | 2 Undecaprenyl-diphospho N-acetylglucosamine-N-acetylmannosaminuronate-N-acetamido-4,6-dideoxy-D-galactose → Undecaprenyl diphosphate + H+ + (enterobacterial common antigen)x2 undecaprenyl-diphosphate | periplasm | - | - | -
ECAP3pp: Enterobacterial common antigen polymerase (periplasm) | (enterobacterial common antigen)x3 undecaprenyl-diphosphate + Undecaprenyl-diphospho N-acetylglucosamine-N-acetylmannosaminuronate-N-acetamido-4,6-dideoxy-D-galactose → (enterobacterial common antigen)x4 undecaprenyl-diphosphate + Undecaprenyl diphosphate + H+ | periplasm | - | - | -
ECA4OALpp: Enterobacterial common antigen (x4) O-antigen ligase (periplasm) | Core oligosaccharide lipid A + (enterobacterial common antigen)x4 undecaprenyl-diphosphate → (enterobacterial common antigen)x4 core oligosaccharide lipid A + Undecaprenyl diphosphate + H+ | periplasm | - | - | -
ECA4COLIPAabctex: Enterobacterial common antigen (x4) core oligosaccharide lipid A transport via ABC system (periplasm to extracellular) | ATP C10H12N5O13P3 [cytosol] + H2O [cytosol] + (enterobacterial common antigen)x4 core oligosaccharide lipid A [periplasm] → ADP C10H12N5O10P2 [cytosol] + H+ [cytosol] + Phosphate [cytosol] + (enterobacterial common antigen)x4 core oligosaccharide lipid A [extraorganism] | several | - | - | -
EDTXS1: Endotoxin Synthesis (lauroyl transferase) | Dodecanoyl-ACP (n-C12:0ACP) + KDO(2)-lipid IV(A) → ACP + KDO(2)-lipid IV(A) with laurate | cytosol | 2.3.1.241 | - | -
UAGAAT: UDP-N-acetylglucosamine acyltransferase | (R)-3-Hydroxytetradecanoyl-[acyl-carrier protein] + UDP-N-acetyl-D-glucosamine ⇌ UDP-3-O-(3-hydroxytetradecanoyl)-N-acetylglucosamine + ACP | cytosol | 2.3.1.129 | - | -
UHGADA: UDP-3-O-acetylglucosamine deacetylase | H2O + UDP-3-O-(3-hydroxytetradecanoyl)-N-acetylglucosamine → Acetate + UDP-3-O-(3-hydroxytetradecanoyl)-D-glucosamine | cytosol | 3.5.1.108 | - | -
EDTXS3: Endotoxin Synthesis (palmitoleoyl ACP) | Cis-hexadec-9-enoyl-[acyl-carrier protein] (n-C16:1) + KDO(2)-lipid IV(A) → ACP + KDO(2)-lipid IV(A) with palmitoleoyl | cytosol | - | - | -
EDTXS4: Endotoxin Synthesis (myristoyl transferase) | KDO(2)-lipid IV(A) with palmitoleoyl + Myristoyl-ACP (n-C14:0ACP) → Cold adapted KDO(2)-lipid (A) + ACP | cytosol | - | - | -
LIPACabcpp: Lipid (cold) A transport via ABC system (periplasm) | ATP C10H12N5O13P3 [cytosol] + H2O [cytosol] + Cold adapted KDO(2)-lipid (A) [cytosol] → ADP C10H12N5O10P2 [cytosol] + H+ [cytosol] + Cold adapted KDO(2)-lipid (A) [periplasm] + Phosphate [cytosol] | several | - | - | -
CLIPAabctex: Cold lipid A transport via ABC system (periplasm to extracellular) | ATP C10H12N5O13P3 [cytosol] + H2O [cytosol] + Cold adapted KDO(2)-lipid (A) [periplasm] → ADP C10H12N5O10P2 [cytosol] + H+ [cytosol] + Phosphate [cytosol] + Cold adapted KDO(2)-lipid (A) [extraorganism] | several | - | - | -
GMHEPK: D-glycero-D-manno-heptose 7-phosphate kinase | ATP C10H12N5O13P3 + D-Glycero-D-manno-heptose 7-phosphate → ADP C10H12N5O10P2 + H+ + D-Glycero-D-manno-heptose 1,7-bisphosphate | cytosol | - | - | -
HEPT1: Heptosyltransferase I (LPS core synthesis) | adphep-LD + KDO(2)-lipid (A) → ADP C10H12N5O10P2 + H+ + Heptosyl-kdo2-lipidA | cytosol | 2.4 | - | -
HEPT2: Heptosyltransferase II (LPS core synthesis) | adphep-LD + Heptosyl-kdo2-lipidA → ADP C10H12N5O10P2 + H+ + Heptosyl-heptosyl-kdo2-lipidA | cytosol | 2 | - | -
HEPK1: LPS heptose kinase I (LPS core synthesis) | ATP C10H12N5O13P3 + Heptosyl-heptosyl-kdo2-lipidA → ADP C10H12N5O10P2 + H+ + Phospho-heptosyl-heptosyl-kdo2-lipidA | cytosol | - | - | -
K2L4Aabctex: KDO(2)-lipid IV A transport via ABC system (periplasm to extracellular) | ATP C10H12N5O13P3 [cytosol] + H2O [cytosol] + KDO(2)-lipid IV(A) [periplasm] → ADP C10H12N5O10P2 [cytosol] + H+ [cytosol] + KDO(2)-lipid IV(A) [extraorganism] + Phosphate [cytosol] | several | - | - | -
KDOPS: 3-deoxy -D-manno-octulosonic -acid 8-phosphate synthase | D-Arabinose 5-phosphate + H2O + Phosphoenolpyruvate → 3-Deoxy-D-manno-octulosonate 8-phosphate + Phosphate | cytosol | 2.5.1.55 | - | -
KDOPP: 3-deoxy-manno-octulosonate-8-phosphatase | H2O + 3-Deoxy-D-manno-octulosonate 8-phosphate → Phosphate + 3-Deoxy-D-manno-2-octulosonate | cytosol | 3.1.3.45 | - | -
KDOCT2: 3-deoxy-manno-octulosonate cytidylyltransferase | CTP C9H12N3O14P3 + 3-Deoxy-D-manno-2-octulosonate → CMP-3-deoxy-D-manno-octulosonate + Diphosphate | cytosol | 2.7.7.38 | - | -
MOAT: 3-deoxy-D-manno-octulosonic acid transferase | CMP-3-deoxy-D-manno-octulosonate + 2,3,2'3'-Tetrakis(beta-hydroxymyristoyl)-D-glucosaminyl-1,6-beta-D-glucosamine 1,4'-bisphosphate → H+ + KDO-lipid IV(A) + CMP C9H12N3O8P | cytosol | 2.4.99.12 | - | -
LIPAabcpp: Lipid A transport via ABC system (periplasm) | ATP C10H12N5O13P3 [cytosol] + H2O [cytosol] + KDO(2)-lipid (A) [cytosol] → ADP C10H12N5O10P2 [cytosol] + KDO(2)-lipid (A) [periplasm] + H+ [cytosol] + Phosphate [cytosol] | several | - | - | -
LIPAabctex: Lipid A transport via ABC system (periplasm to extracellular) | ATP C10H12N5O13P3 [cytosol] + H2O [cytosol] + KDO(2)-lipid (A) [periplasm] → ADP C10H12N5O10P2 [cytosol] + H+ [cytosol] + KDO(2)-lipid (A) [extraorganism] + Phosphate [cytosol] | several | - | - | -
LIPAHTex: Lipid A:hexadecanoate transferase (n-C16:0) (extracellular membrane) | H+ + Hexadecanoate (n-C16:0) + KDO(2)-lipid (A) → Hepta-acylated KDO(2)-lipid (A) + H2O | extraorganism | - | - | -
PETNT161pp: Phosphoethanolamine transferase (c-C16:1) | KDO(2)-lipid (A) + Phosphatidylethanolamine (dihexadec-9enoyl, n-C16:1) → 1,2-Diacyl-sn-glycerol (dihexadec-9-enoyl, n-C16:1) + Phosphoethanolamine KDO(2)-lipid (A) | periplasm | - | - | -
PETNT181pp: Phosphoethanolamine transferase (c-C16:1) | KDO(2)-lipid (A) + Phosphatidylethanolamine (dioctadec-11-enoyl, n-C18:1) → Phosphoethanolamine KDO(2)-lipid (A) + 1,2-Diacyl-sn-glycerol (dioctadec-11-enoyl, n-C18:1) | periplasm | - | - | -
O16AT: Rhamanosyl-N-acetylglucosamyl-undecaprenyl diphosphate O-acetyltransferase (LPS O16 antigen biosynthesis) | Acetyl-CoA + Rhamanosyl-N-acetylglucosamyl-undecaprenyl diphosphate → O-acetyl-rhamanosyl-N-acetylglucosamyl-undecaprenyl diphosphate + Coenzyme A | cytosol | - | - | -
O16GLCT1: Glucosyltransferase I (LPS O16 antigen biosynthesis) | O-acetyl-rhamanosyl-N-acetylglucosamyl-undecaprenyl diphosphate + UDPglucose → H+ + Glucosyl-O-acetyl-rhamanosyl-N-acetylglucosamyl-undecaprenyl diphosphate + UDP C9H11N2O12P2 | cytosol | - | - | -
O16GLCT2: Glucosyltransferase II (LPS O16 antigen biosynthesis) | Galactofuranosyl-glucosyl-O-acetyl-rhamanosyl-N-acetylglucosamyl-undecaprenyl diphosphate + UDPglucose → H+ + O16 antigen undecaprenyl diphosphate + UDP C9H11N2O12P2 | cytosol | - | - | -
O16AUNDtpp: O16 antigen (flippase, cytoplasm to periplasm) | O16 antigen undecaprenyl diphosphate [cytosol] → O16 antigen undecaprenyl diphosphate [periplasm] | several | - | - | -
O16AP2pp: O16 antigen polymerase (periplasm) | (O16 antigen)x2 undecaprenyl diphosphate + O16 antigen undecaprenyl diphosphate → (O16 antigen)x3 undecaprenyl diphosphate + Undecaprenyl diphosphate + H+ | periplasm | - | - | -
RHAT1: Rhamnosyltransferase I (LPS core biosynthesis) | DTDP-L-rhamnose + Kdo-phospho-heptosyl-phospho-heptosyl-heptosyl-kdo2-lipidA → H+ + Inner core oligosaccharide lipid A (E coli) + DTDP C10H13N2O11P2 | cytosol | - | - | -
GLCTR1: Glucosyltransferase I (LPS core synthesis) | Inner core oligosaccharide lipid A (E coli) + UDPglucose → H+ + UDP C9H11N2O12P2 + Glucosyl-inner core oligosaccharide lipid A | cytosol | - | - | -
GALT1: Galactosyltransferase I (LPS core synthesis) | Glucosyl-inner core oligosaccharide lipid A + UDPglucose → H+ + Galactosyl-glucosyl-inner core oligosaccharide lipid A + UDP C9H11N2O12P2 | cytosol | - | - | -
GLCTR2: Glucosyltransferase II (LPS core synthesis) | Galactosyl-glucosyl-inner core oligosaccharide lipid A + UDPglucose → H+ + Glucosyl-galactosyl-glucosyl-inner core oligosaccharide lipid A + UDP C9H11N2O12P2 | cytosol | - | - | -
GLCTR3: Glucosyltransferase III (LPS core synthesis) | Glucosyl-galactosyl-glucosyl-inner core oligosaccharide lipid A + UDPglucose → H+ + Glucosyl-glucosyl-galactosyl-glucosyl-inner core oligosaccharide lipid A + UDP C9H11N2O12P2 | cytosol | - | - | -
HEPT4: Heptosyltransferase IV (LPS core synthesis) | adphep-LD + Glucosyl-glucosyl-galactosyl-glucosyl-inner core oligosaccharide lipid A → ADP C10H12N5O10P2 + H+ + Core oligosaccharide lipid A | cytosol | 2.4.1.56 | - | -
COLIPAabcpp: Core oligosaccharide lipid A transport via ABC system (periplasm) | ATP C10H12N5O13P3 [cytosol] + Core oligosaccharide lipid A [cytosol] + H2O [cytosol] → ADP C10H12N5O10P2 [cytosol] + H+ [cytosol] + Core oligosaccharide lipid A [periplasm] + Phosphate [cytosol] | several | - | - | -
COLIPAabctex: Core oligosaccharide lipid A transport via ABC system (periplasm to extracellular) | ATP C10H12N5O13P3 [cytosol] + H2O [cytosol] + Core oligosaccharide lipid A [periplasm] → ADP C10H12N5O10P2 [cytosol] + H+ [cytosol] + Core oligosaccharide lipid A [extraorganism] + Phosphate [cytosol] | several | - | - | -
LIPAHT2ex: Core oligosaccharide lipid A:hexadecanoate transferase (n-C16:0) (extracellular membrane) | Core oligosaccharide lipid A + H+ + Hexadecanoate (n-C16:0) → Hepta-acylated core oligosaccharide lipid A (E. coli) + H2O | extraorganism | - | - | -
O16A4Lpp: O16 anitgen (x4) ligase (periplasm) | Core oligosaccharide lipid A + (O16 antigen)x4 undecaprenyl diphosphate → Undecaprenyl diphosphate + (O16 antigen)x4 core oligosaccharide lipid A + H+ | periplasm | - | - | -
O16A4COLIPAabctex: O16 antigen (x4) core oligosaccharide lipid A transport via ABC system (periplasm to extracellular) | ATP C10H12N5O13P3 [cytosol] + H2O [cytosol] + (O16 antigen)x4 core oligosaccharide lipid A [periplasm] → (O16 antigen)x4 core oligosaccharide lipid A [extraorganism] + ADP C10H12N5O10P2 [cytosol] + H+ [cytosol] + Phosphate [cytosol] | several | - | - | -
UDPGDC: UDP-glucuronate C-4'' decarboxylase | Nicotinamide adenine dinucleotide + UDP-D-glucuronate → CO2 + UDP-4-keto-pyranose + Nicotinamide adenine dinucleotide - reduced | cytosol | 1.1.1.305 | - | -
UDPKAAT: UDP-4''-ketopentose:UDP-4-amino-4-deoxy-L-arabinose aminotransferase | glu-L + UDP-4-keto-pyranose ⇌ Uridine 5''-diphospho-{beta}-4-deoxy-4-amino-L-arabinose + 2-Oxoglutarate | cytosol | 2.6.1.87 | - | -
ULA4NFT: UDP-L-Ara4N formyltransferase | 10-Formyltetrahydrofolate + Uridine 5''-diphospho-{beta}-4-deoxy-4-amino-L-arabinose → H+ + Uridine 5''-diphospho-{beta}-4-deoxy-4-formamido-L-arabinose + 5,6,7,8-Tetrahydrofolate | cytosol | 2.1.2.13 | - | -
UPLA4FNF: Undecaprenyl phosphate-L-Ara4FN formylase | H2O + Undecaprenyl phosphate-4-amino-4-formyl-L-arabinose → Undecaprenyl phosphate-4-amino-4-deoxy-L-arabinose + Formate | cytosol | - | - | -